Gut microbiome atlas model msp_0637: Valine, leucine and isoleucine degradation
Organism: Alistipes sp. Marseille-P2431 (metagenomic species pangenome msp_0637)
9 reactions.
The model file names no subsystems; reactions are grouped by the subsystem or pathway that their identifiers have in BiGG, VMH, KEGG or MetaCyc, so a group may be only a fragment of its pathway.

- L-methylmalonyl-CoA ⇌ Succinyl-CoA in the cytosol. (R)-2-Methyl-3-oxopropanoyl-CoA CoA-carbonylmutase (EC 5.4.99.2), no gene assigned.
- 2-Oxoglutarate + L-Leucine ⇌ L-Glutamate + 4MOP in the cytosol. L-Leucine:2-oxoglutarate aminotransferase (EC 2.6.1.42, 2.6.1.6, 2.6.1.67), no gene assigned.
- 2-Oxoglutarate + L-Valine ⇌ L-Glutamate + 3-Methyl-2-oxobutanoate in the cytosol. L-Valine:2-oxoglutarate aminotransferase (EC 2.6.1.42, 2.6.1.6), no gene assigned.
- 2-Oxoglutarate + L-Isoleucine ⇌ L-Glutamate + 3MOP in the cytosol. L-Isoleucine:2-oxoglutarate aminotransferase (EC 2.6.1.42), no gene assigned.
- ATP + Propionyl-CoA + H2CO3 → ADP + Phosphate + H+ + D-methylmalonyl-CoA in the cytosol. Propanoyl-CoA:carbon-dioxide ligase (ADP-forming) (EC 6.4.1.3), no gene assigned.
- L-methylmalonyl-CoA ⇌ D-methylmalonyl-CoA in the cytosol. (R)-2-Methyl-3-oxopropanoyl-CoA 2-epimerase (EC 5.1.99.1), no gene assigned.
- H2O + NAD + 3-Oxo-2-methylpropanoate → NADH + 2 H+ + Methylmalonate in the cytosol. (S)-Methylmalonate semialdehyde:NAD+ oxidoreductase (EC 1.2.1.3), no gene assigned.
- FADH2 + Dimethylacryloyl-CoA → FAD + Isovaleryl-CoA in the cytosol. 3-Methylbutanoyl-CoA:(acceptor) 2,3-oxidoreductase (EC 1.3.99.3, 1.3.99.10), no gene assigned.
- ATP + H2CO3 + Dimethylacryloyl-CoA ⇌ ADP + Phosphate + H+ + 3-Methylglutaconyl-CoA in the cytosol. 3-Methylcrotonoyl-CoA:carbon-dioxide ligase (ADP-forming) (EC 6.4.1.4), no gene assigned.